Cardiolipin Biosynthesis CL(i-13:0/a-13:0/i-13:0/i-12:0)[rac] (SMP0408758)

Organism: Mus musculus
Category: Metabolite Pathway / Metabolic

Description
Cardiolipin (CL) is an important component of the inner mitochondrial membrane where it constitutes about 20% of the total lipid composition. It is essential for the optimal function of numerous enzymes that are involved in mitochondrial energy metabolism (Wikipedia). Cardiolipin biosynthesis occurs mainly in the mitochondria, but there also exists an alternative synthesis route for CDP-diacylglycerol that takes place in the endoplasmic reticulum. This second route may supplement this pathway. All membrane-localized enzymes are coloured dark green in the image. First, dihydroxyacetone phosphate (or glycerone phosphate) from glycolysis is used by the cytosolic enzyme glycerol-3-phosphate dehydrogenase [NAD(+)] to synthesize sn-glycerol 3-phosphate. Second, the mitochondrial outer membrane enzyme glycerol-3-phosphate acyltransferase esterifies an acyl-group to the sn-1 position of sn-glycerol 3-phosphate to form 1-acyl-sn-glycerol 3-phosphate (lysophosphatidic acid or LPA). Third, the enzyme 1-acyl-sn-glycerol-3-phosphate acyltransferase converts LPA into phosphatidic acid (PA or 1,2-diacyl-sn-glycerol 3-phosphate) by esterifying an acyl-group to the sn-2 position of the glycerol backbone. PA is then transferred to the inner mitochondrial membrane to continue cardiolipin synthesis. Fourth, magnesium-dependent phosphatidate cytidylyltransferase catalyzes the conversion of PA into CDP-diacylglycerol. Fifth, CDP-diacylglycerol--glycerol-3-phosphate 3-phosphatidyltransferase synthesizes phosphatidylglycerophosphate (PGP). Sixth, phosphatidylglycerophosphatase and protein-tyrosine phosphatase dephosphorylates PGP to form phosphatidylglycerol (PG). Last, cardiolipin synthase catalyzes the synthesis of cardiolipin by transferring a phosphatidyl group from a second CDP-diacylglycerol to PG. It requires a divalent metal cation cofactor.

References
PMID 3027100, PMID 3755721, PMID 3015943, PMID 1721057, PMID 16682971, PMID 16141072